# Metabolic pathways - Mesobacillus jeotgali (part 6 of 7)
KEGG pathway mjo01100
Organism: Mesobacillus jeotgali (Prokaryotes > Bacteria > Bacilli > Mesobacillus)
Projected from a reference pathway through KEGG orthologs, so not all of it need apply to this organism.

Further reactions:
- dAMP <=> Deoxyadenosine. ATP + Deoxyadenosine <=> ADP + dAMP (R02089, EC 2.7.1.76). Catalysed by deoxyadenosine/deoxycytidine kinase: FOF60_00110.
- Dimethyl sulfone <=> Methanesulfonic acid. Dimethyl sulfone + 2 Reduced FMN + 2 Oxygen <=> Methanesulfonic acid + Formaldehyde + 2 FMN + 2 H2O (R10203, EC 1.14.14.35). Catalysed by dimethylsulfone monooxygenase: FOF60_10090.
- L-Methionine <=> Methanethiol. L-Methionine + H2O <=> Methanethiol + Ammonia + 2-Oxobutanoate (R00654, EC 4.4.1.11). Catalysed by methionine-gamma-lyase: megL (FOF60_18845).
- L-Methionine <=> L-Methionine S-oxide. L-Methionine + Thioredoxin disulfide + H2O <=> L-Methionine S-oxide + Thioredoxin (R02025, EC 1.8.4.14). Catalysed by L-methionine (R)-S-oxide reductase: FOF60_18840.
- Cob(I)yrinate a,c diamide <=> Adenosyl cobyrinate a,c diamide. Cob(I)yrinate a,c diamide + ATP <=> Adenosyl cobyrinate a,c diamide + Triphosphate (R05220, EC 2.5.1.17). Catalysed by cob(I)alamin adenosyltransferase: FOF60_05215.
- 1-(5'-Phosphoribosyl)-5-amino-4-imidazolecarboxamide <=> 5-Amino-4-imidazolecarboxyamide. 1-(5'-Phosphoribosyl)-5-amino-4-imidazolecarboxamide + Diphosphate <=> 5-Amino-4-imidazolecarboxyamide + 5-Phospho-alpha-D-ribose 1-diphosphate (R04378, EC 2.4.2.7). Catalysed by adenine phosphoribosyltransferase: FOF60_17810.
- Inosine <=> Hypoxanthine. Inosine + H2O <=> Hypoxanthine + D-Ribose (R01770, EC 3.2.2.1). Catalysed by purine nucleosidase: FOF60_12610, FOF60_15450.
- Hypoxanthine <=> Adenine. Adenine + H2O <=> Hypoxanthine + Ammonia (R01244, EC 3.5.4.2). Catalysed by adenine deaminase: FOF60_01695.
- Hypoxanthine <=> Deoxyinosine. Deoxyinosine + Orthophosphate <=> Hypoxanthine + 2-Deoxy-D-ribose 1-phosphate (R02748, EC 2.4.2.1). Catalysed by purine-nucleoside phosphorylase: FOF60_16430; purine-nucleoside phosphorylase: deoD.
- IMP <=> Hypoxanthine. IMP + Diphosphate <=> Hypoxanthine + 5-Phospho-alpha-D-ribose 1-diphosphate (R01132, EC 2.4.2.8). Catalysed by hypoxanthine phosphoribosyltransferase: hpt.
- Dimethylallyl diphosphate <=> tRNA containing 6-isopentenyladenosine. Dimethylallyl diphosphate + tRNA adenine <=> Diphosphate + tRNA containing 6-isopentenyladenosine (R01122, EC 2.5.1.75). Catalysed by tRNA dimethylallyltransferase: miaA (FOF60_09280).
- 3-Methyl-2-oxobutanoic acid <=> L-Valine. L-Valine + H2O + NAD+ <=> 3-Methyl-2-oxobutanoic acid + Ammonia + NADH + H+ (R01434, EC 1.4.1.9). Catalysed by leucine dehydrogenase: FOF60_04635.
- 3-Methyl-2-oxobutanoic acid <=> [Dihydrolipoyllysine-residue (2-methylpropanoyl)transferase] S-(2-methylpropanoyl)dihydrolipoyllysine. 3-Methyl-2-oxobutanoic acid + Enzyme N6-(lipoyl)lysine <=> [Dihydrolipoyllysine-residue (2-methylpropanoyl)transferase] S-(2-methylpropanoyl)dihydrolipoyllysine + CO2 (R01701, EC 1.2.4.4). Catalysed by 2-oxoisovalerate dehydrogenase E1 component subunit alpha: FOF60_16735; 2-oxoisovalerate dehydrogenase E1 component subunit beta: FOF60_09445, FOF60_16730.
- 2-Oxobutanoate <=> Propanoyl-CoA. 2 Oxidized ferredoxin + 2-Oxobutanoate + CoA <=> 2 Reduced ferredoxin + Propanoyl-CoA + CO2 + 2 H+ (R01199, EC 1.2.7.1). Catalysed by pyruvate ferredoxin oxidoreductase alpha subunit: FOF60_07515; pyruvate ferredoxin oxidoreductase gamma subunit: FOF60_07510.
- 2-Oxobutanoate <=> Propanoyl-CoA. 2-Oxobutanoate + CoA <=> Propanoyl-CoA + Formate (R06987, EC 2.3.1.54). Catalysed by formate C-acetyltransferase: pflB.
- 2-Oxobutanoate <=> 2-(alpha-Hydroxypropyl)thiamine diphosphate. 2-Oxobutanoate + Thiamin diphosphate <=> 2-(alpha-Hydroxypropyl)thiamine diphosphate + CO2 (R10996, EC 1.2.4.4). Catalysed by 2-oxoisovalerate dehydrogenase E1 component subunit alpha: FOF60_16735; 2-oxoisovalerate dehydrogenase E1 component subunit beta: FOF60_09445, FOF60_16730.
- 2-(alpha-Hydroxypropyl)thiamine diphosphate <=> Enzyme N6-(S-propyldihydrolipoyl)lysine. 2-(alpha-Hydroxypropyl)thiamine diphosphate + Enzyme N6-(lipoyl)lysine <=> Enzyme N6-(S-propyldihydrolipoyl)lysine + Thiamin diphosphate (R10997, EC 1.2.4.4). Catalysed by 2-oxoisovalerate dehydrogenase E1 component subunit alpha: FOF60_16735; 2-oxoisovalerate dehydrogenase E1 component subunit beta: FOF60_09445, FOF60_16730.
- (S)-3-Methyl-2-oxopentanoic acid <=> L-Isoleucine. L-Isoleucine + NAD+ + H2O <=> (S)-3-Methyl-2-oxopentanoic acid + Ammonia + NADH + H+ (R02196, EC 1.4.1.9). Catalysed by leucine dehydrogenase: FOF60_04635.
- (S)-3-Methyl-2-oxopentanoic acid <=> [Dihydrolipoyllysine-residue (2-methylpropanoyl)transferase] S-(2-methylbutanoyl)dihydrolipoyllysine. (S)-3-Methyl-2-oxopentanoic acid + Enzyme N6-(lipoyl)lysine <=> [Dihydrolipoyllysine-residue (2-methylpropanoyl)transferase] S-(2-methylbutanoyl)dihydrolipoyllysine + CO2 (R04225, EC 1.2.4.4). Catalysed by 2-oxoisovalerate dehydrogenase E1 component subunit alpha: FOF60_16735; 2-oxoisovalerate dehydrogenase E1 component subunit beta: FOF60_09445, FOF60_16730.
- (S)-2-Methylbutanoyl-CoA <=> [Dihydrolipoyllysine-residue (2-methylpropanoyl)transferase] S-(2-methylbutanoyl)dihydrolipoyllysine. (S)-2-Methylbutanoyl-CoA + Enzyme N6-(dihydrolipoyl)lysine <=> CoA + [Dihydrolipoyllysine-residue (2-methylpropanoyl)transferase] S-(2-methylbutanoyl)dihydrolipoyllysine (R03174, EC 2.3.1.168). Catalysed by 2-oxoisovalerate dehydrogenase E2 component (dihydrolipoyl transacylase): FOF60_16725.
- alpha-D-Glucose <=> D-Fructose (R00878, EC 5.3.1.5). Catalysed by xylose isomerase: xylA (FOF60_22275).
- D-Fructose <=> D-Fructose 6-phosphate. ATP + D-Fructose <=> ADP + D-Fructose 6-phosphate (R00760, EC 2.7.1.4). Catalysed by fructokinase: FOF60_03365, FOF60_22725.
- D-Fructose 1-phosphate <=> Glycerone phosphate. D-Fructose 1-phosphate <=> Glycerone phosphate + D-Glyceraldehyde (R02568, EC 4.1.2.13). Catalysed by fructose-bisphosphate aldolase, class II: FOF60_23430.
- D-Fructose 1-phosphate <=> D-Fructose 1,6-bisphosphate. ATP + D-Fructose 1-phosphate <=> ADP + D-Fructose 1,6-bisphosphate (R13203, EC 2.7.1.56). Catalysed by 1-phosphofructokinase: pfkB (FOF60_15060).
- D-Fructose <=> D-Fructose 1-phosphate. Protein N(pi)-phospho-L-histidine + D-Fructose <=> Protein histidine + D-Fructose 1-phosphate (R03232, EC 2.7.1.202). Catalysed by fructose PTS system EIIBC or EIIC component: FOF60_15055.
- alpha-D-Glucose <=> beta-D-Glucose (R01602, EC 5.1.3.3). Catalysed by aldose 1-epimerase: FOF60_22265.
- beta-D-Glucose <=> beta-D-Glucose 6-phosphate. ATP + beta-D-Glucose <=> ADP + beta-D-Glucose 6-phosphate (R01600, EC 2.7.1.2). Catalysed by glucokinase: FOF60_17105.
- alpha-D-Glucose <=> Dextrin. Dextrin + H2O <=> D-Glucose + Dextrin (R01791, EC 3.2.1.10). Catalysed by oligo-1,6-glucosidase: FOF60_13505, FOF60_22730.
- alpha-D-Glucose 6-phosphate <=> alpha-D-Glucose. Protein N(pi)-phospho-L-histidine + D-Glucose <=> Protein histidine + alpha-D-Glucose 6-phosphate (R02738, EC 2.7.1.199). Catalysed by glucose PTS system EIICBA or EIICB component: ptsG (FOF60_01560).
- CMP <=> Cytidine. CMP + H2O <=> Cytidine + Orthophosphate (R00511, EC 3.1.3.5). Catalysed by 2',3'-cyclic-nucleotide 2'-phosphodiesterase / 3'-nucleotidase / 5'-nucleotidase: FOF60_03950.
- Cytidine <=> Uridine. Cytidine + H2O <=> Uridine + Ammonia (R01878, EC 3.5.4.5). Catalysed by cytidine deaminase: FOF60_11120, FOF60_18685.
- Cytidine <=> Cytosine. Cytidine + Orthophosphate <=> Cytosine + alpha-D-Ribose 1-phosphate (R02296, EC 2.4.2.2). Catalysed by pyrimidine-nucleoside phosphorylase: FOF60_16425.
- CMP <=> Cytidine. ATP + Cytidine <=> ADP + CMP (R00513, EC 2.7.1.48). Catalysed by uridine kinase: FOF60_09550, udk (FOF60_17675).
- CMP <=> Cytidine. UTP + Cytidine <=> UDP + CMP (R00516). Catalysed by uridine kinase: FOF60_09550, udk.
- CMP <=> Cytidine. GTP + Cytidine <=> GDP + CMP (R00517, EC 2.7.1.48). Catalysed by uridine kinase: FOF60_09550, udk.
- CMP <=> Cytidine. dATP + Cytidine <=> dADP + CMP (R01548). Catalysed by uridine kinase: FOF60_09550, udk.
- CMP <=> Cytidine. dGTP + Cytidine <=> dGDP + CMP (R02091). Catalysed by uridine kinase: FOF60_09550, udk.
- CMP <=> Cytidine. dCTP + Cytidine <=> dCDP + CMP (R02371). Catalysed by uridine kinase: FOF60_09550, udk.
- CMP <=> Cytidine. dUTP + Cytidine <=> dUDP + CMP (R02372). Catalysed by uridine kinase: FOF60_09550, udk.
- CDP <=> CMP. ATP + CMP <=> ADP + CDP (R00512, EC 2.7.4.25). Catalysed by CMP/dCMP kinase: cmk (FOF60_16150).
- dUDP <=> dUMP. ATP + dUMP <=> ADP + dUDP (R02098, EC 2.7.4.9). Catalysed by dTMP kinase: tmk.
- dUMP <=> dCMP. dCMP + H2O <=> dUMP + Ammonia (R01663, EC 3.5.4.12). Catalysed by dCMP deaminase: FOF60_17520.
- L-Lysine <=> (3S)-3,6-Diaminohexanoate (R00461, EC 5.4.3.2). Catalysed by lysine 2,3-aminomutase: ablA (FOF60_15340).
- Glutaryl-CoA <=> Glutaconyl-1-CoA. Glutaryl-CoA + Acceptor <=> Glutaconyl-1-CoA + Reduced acceptor (R05579, EC 1.3.99.32). Catalysed by glutaryl-CoA dehydrogenase (non-decarboxylating): FOF60_12340.
- D-Lysine <=> 6-Amino-2-oxohexanoate. D-Lysine + 2-Oxo acid <=> 6-Amino-2-oxohexanoate + D-Amino acid (R02851, EC 2.6.1.21). Catalysed by D-alanine transaminase: dat.
- L-Serine <=> D-Serine (R00589, EC 5.1.1.10). Catalysed by amino-acid racemase: FOF60_13685.
- L-Serine <=> Dehydroalanine. L-Serine <=> Dehydroalanine + H2O (R00590, EC 4.3.1.17). Catalysed by L-serine dehydratase: sdaAB, sdaAA.
- L-Serine <=> 5,10-Methylenetetrahydromethanopterin. L-Serine + 5,6,7,8-Tetrahydromethanopterin <=> 5,10-Methylenetetrahydromethanopterin + Glycine + H2O (R09099, EC 2.1.2.1). Catalysed by glycine hydroxymethyltransferase: FOF60_23325.
- Chitobiose <=> N-Acetyl-D-glucosamine. Chitobiose + H2O <=> 2 N-Acetyl-D-glucosamine (R00022, EC 3.2.1.52). Catalysed by beta-N-acetylhexosaminidase: FOF60_20055.
- Uroporphyrinogen I <=> Coproporphyrinogen I. Uroporphyrinogen I <=> Coproporphyrinogen I + 4 CO2 (R04972, EC 4.1.1.37). Catalysed by uroporphyrinogen decarboxylase: hemE.
- Heme <=> Heme O. Heme + H2O + trans,trans-Farnesyl diphosphate <=> Heme O + Diphosphate (R07411, EC 2.5.1.141). Catalysed by heme o synthase: cyoE (FOF60_08035).
- Heme O <=> Heme A. Heme O + H2O + 2 Acceptor <=> Heme A + 2 Reduced acceptor (R07412, EC 1.17.99.9). Catalysed by heme a synthase: FOF60_08030.
- L-Proline <=> Hydroxyproline. L-Proline + 2-Oxoglutarate + Oxygen <=> Hydroxyproline + Succinate + CO2 (R01252, EC 1.14.11.2). Catalysed by prolyl 4-hydroxylase: FOF60_03470.
- Hydroxyproline <=> L-1-Pyrroline-3-hydroxy-5-carboxylate. Hydroxyproline + NAD+ <=> L-1-Pyrroline-3-hydroxy-5-carboxylate + NADH + H+ (R03291, EC 1.5.1.2). Catalysed by pyrroline-5-carboxylate reductase: proC.
- Hydroxyproline <=> L-1-Pyrroline-3-hydroxy-5-carboxylate. Hydroxyproline + NADP+ <=> L-1-Pyrroline-3-hydroxy-5-carboxylate + NADPH + H+ (R03293, EC 1.5.1.2). Catalysed by pyrroline-5-carboxylate reductase: proC.
- alpha-D-Ribose 1-phosphate <=> D-Ribose 5-phosphate (R01057, EC 5.4.2.2, 5.4.2.7). Catalysed by phosphoglucomutase: FOF60_05615, FOF60_22805; phosphopentomutase: deoB (FOF60_16435).
- UMP <=> Uridine. UMP + H2O <=> Uridine + Orthophosphate (R00963, EC 3.1.3.5). Catalysed by 2',3'-cyclic-nucleotide 2'-phosphodiesterase / 3'-nucleotidase / 5'-nucleotidase: FOF60_03950.
- UMP <=> Uracil. UMP + Diphosphate <=> Uracil + 5-Phospho-alpha-D-ribose 1-diphosphate (R00966, EC 2.4.2.9). Catalysed by uracil phosphoribosyltransferase: upp (FOF60_23320); pyrimidine operon attenuation protein / uracil phosphoribosyltransferase: pyrR (FOF60_08385).
- UMP <=> Uridine. UTP + Uridine <=> UDP + UMP (R00967). Catalysed by uridine kinase: FOF60_09550, udk.
- UMP <=> Uridine. GTP + Uridine <=> GDP + UMP (R00968, EC 2.7.1.48). Catalysed by uridine kinase: FOF60_09550, udk.
- UMP <=> Uridine. ITP + Uridine <=> IDP + UMP (R00970). Catalysed by uridine kinase: FOF60_09550, udk.
- UMP <=> Uridine. dGTP + Uridine <=> dGDP + UMP (R01880). Catalysed by uridine kinase: FOF60_09550, udk.
- UMP <=> Uridine. dTTP + Uridine <=> dTDP + UMP (R02097). Catalysed by uridine kinase: FOF60_09550, udk.
- UMP <=> Uridine. dCTP + Uridine <=> dCDP + UMP (R02327). Catalysed by uridine kinase: FOF60_09550, udk.
- UMP <=> Uridine. dUTP + Uridine <=> dUDP + UMP (R02332). Catalysed by uridine kinase: FOF60_09550, udk.
- Thiamin diphosphate <=> Thiamin monophosphate. Thiamin diphosphate + H2O <=> Thiamin monophosphate + Orthophosphate (R00615, EC 3.6.1.-). Catalysed by ribosome biogenesis GTPase / thiamine phosphate phosphatase: rsgA.
- Thiamin diphosphate <=> Thiamin triphosphate. Thiamin diphosphate + ADP <=> Thiamin triphosphate + AMP (R11319, EC 2.7.4.3). Catalysed by adenylate kinase: FOF60_00775.
- Inositol 1-phosphate <=> myo-Inositol. Inositol 1-phosphate + H2O <=> myo-Inositol + Orthophosphate (R01185, EC 3.1.3.25). Catalysed by myo-inositol-1(or 4)-monophosphatase: FOF60_07965.
- Links Menaquinol and Menaquinone. 2 Menaquinol + Oxygen + n H+ <=> 2 Menaquinone + 2 H2O + n H+ (R09492, EC 7.1.1.5). Catalysed by cytochrome aa3-600 menaquinol oxidase subunit II: qoxA (FOF60_11950), qoxA (FOF60_21600); cytochrome aa3-600 menaquinol oxidase subunit I: qoxB (FOF60_11945), qoxB (FOF60_21595); cytochrome aa3-600 menaquinol oxidase subunit III: qoxC (FOF60_11940), qoxC (FOF60_21590); cytochrome aa3-600 menaquinol oxidase subunit IV: qoxD (FOF60_11935), qoxD (FOF60_21585).
- Menaquinone <=> Menaquinol. Menaquinone + H+ + NADH <=> Menaquinol + NAD+ (R02964, EC 1.6.5.2). Catalysed by NAD(P)H dehydrogenase (quinone): wrbA (FOF60_02235).
- 2-Polyprenyl-6-methoxy-1,4-benzoquinone <=> 2-Polyprenyl-3-methyl-6-methoxy-1,4-benzoquinone. 2-Polyprenyl-6-methoxy-1,4-benzoquinone + S-Adenosyl-L-methionine <=> 2-Polyprenyl-3-methyl-6-methoxy-1,4-benzoquinone + S-Adenosyl-L-homocysteine (R08774). Catalysed by demethylmenaquinone methyltransferase / 2-methoxy-6-polyprenyl-1,4-benzoquinol methylase: FOF60_16065.
- Links Ubiquinol and Ubiquinone. 2 Ubiquinol + Oxygen + 4 H+ <=> 2 Ubiquinone + 2 H2O + 4 H+ (R11325, EC 7.1.1.7). Catalysed by cytochrome bd ubiquinol oxidase subunit I: FOF60_04150, FOF60_19785; cytochrome bd ubiquinol oxidase subunit II: cydB (FOF60_04155), FOF60_19780.
- L-Homocysteine <=> Hydrogen sulfide. L-Homocysteine + H2O <=> Hydrogen sulfide + Ammonia + 2-Oxobutanoate (R01283, EC 4.4.1.2). Catalysed by cystathionine gamma-lyase / homocysteine desulfhydrase: FOF60_09740.
- meso-2,6-Diaminoheptanedioate <=> UDP-N-acetylmuramoyl-L-alanyl-gamma-D-glutamyl-meso-2,6-diaminopimelate. ATP + UDP-N-acetylmuramoyl-L-alanyl-D-glutamate + meso-2,6-Diaminoheptanedioate <=> ADP + Orthophosphate + UDP-N-acetylmuramoyl-L-alanyl-gamma-D-glutamyl-meso-2,6-diaminopimelate (R02788, EC 6.3.2.13). Catalysed by UDP-N-acetylmuramoyl-L-alanyl-D-glutamate--2,6-diaminopimelate ligase: FOF60_07335, FOF60_08250.
- UDP-N-acetylmuramoyl-L-alanyl-gamma-D-glutamyl-meso-2,6-diaminopimelate <=> UDP-N-acetylmuramoyl-L-alanyl-D-glutamyl-6-carboxy-L-lysyl-D-alanyl-D-alanine. ATP + UDP-N-acetylmuramoyl-L-alanyl-gamma-D-glutamyl-meso-2,6-diaminopimelate + D-Alanyl-D-alanine <=> ADP + Orthophosphate + UDP-N-acetylmuramoyl-L-alanyl-D-glutamyl-6-carboxy-L-lysyl-D-alanyl-D-alanine (R04617, EC 6.3.2.10). Catalysed by UDP-N-acetylmuramoyl-tripeptide--D-alanyl-D-alanine ligase: FOF60_01155.
- UDP-N-acetylmuramoyl-L-alanyl-D-glutamyl-6-carboxy-L-lysyl-D-alanyl-D-alanine <=> Undecaprenyl-diphospho-N-acetylmuramoyl-L-alanyl-D-glutamyl-meso-2,6-diaminopimeloyl-D-alanyl-D-alanine. UDP-N-acetylmuramoyl-L-alanyl-D-glutamyl-6-carboxy-L-lysyl-D-alanyl-D-alanine + di-trans,poly-cis-Undecaprenyl phosphate <=> UMP + Undecaprenyl-diphospho-N-acetylmuramoyl-L-alanyl-D-glutamyl-meso-2,6-diaminopimeloyl-D-alanyl-D-alanine (R05630, EC 2.7.8.13). Catalysed by phospho-N-acetylmuramoyl-pentapeptide-transferase: mraY (FOF60_08260).
- Sucrose <=> D-Glucose + D-Fructose. Sucrose + H2O <=> D-Fructose + D-Glucose (R00801, EC 3.2.1.10, 3.2.1.20, 3.2.1.26). Catalysed by oligo-1,6-glucosidase: FOF60_13505, FOF60_22730; alpha-glucosidase: FOF60_23755; beta-fructofuranosidase: FOF60_03360.
- alpha,alpha'-Trehalose 6-phosphate <=> D-Glucose. H2O + alpha,alpha'-Trehalose 6-phosphate <=> D-Glucose + D-Glucose 6-phosphate (R00837, EC 3.2.1.93). Catalysed by trehalose-6-phosphate hydrolase: treC (FOF60_07405).
- Cellobiose <=> D-Glucose. Cellobiose + H2O <=> 2 D-Glucose (R00306, EC 3.2.1.21). Catalysed by beta-glucosidase: FOF60_19675.
- Cellodextrin <=> Cellobiose. Cellodextrin + (n-2) H2O <=> (n-2) D-Glucose + Cellobiose (R02887, EC 3.2.1.21). Catalysed by beta-glucosidase: FOF60_19675.
- beta-D-Glucoside <=> D-Glucose. beta-D-Glucoside + H2O <=> D-Glucose + ROH (R03527, EC 3.2.1.21). Catalysed by beta-glucosidase: FOF60_19675.
- D-Glucuronolactone <=> D-Glucarate. D-Glucuronolactone + NAD+ + 2 H2O <=> D-Glucarate + NADH + H+ (R02957, EC 1.2.1.3). Catalysed by aldehyde dehydrogenase (NAD+): FOF60_09370, FOF60_12590.
- O-Succinyl-L-homoserine <=> 2-Oxobutanoate. O-Succinyl-L-homoserine + H2O <=> 2-Oxobutanoate + Succinate + Ammonia (R00999, EC 2.5.1.48). Catalysed by cystathionine gamma-synthase: FOF60_12180.
- O-Succinyl-L-homoserine <=> L-Homocysteine. O-Succinyl-L-homoserine + Hydrogen sulfide <=> L-Homocysteine + Succinate (R01288, EC 2.5.1.48). Catalysed by cystathionine gamma-synthase: FOF60_12180.
- Indole-3-acetaldehyde <=> Indole-3-acetate. Indole-3-acetaldehyde + NAD+ + H2O <=> Indole-3-acetate + NADH + H+ (R02678, EC 1.2.1.3). Catalysed by aldehyde dehydrogenase (NAD+): FOF60_09370, FOF60_12590.
- (Indol-3-yl)acetamide <=> Indole-3-acetate. (Indol-3-yl)acetamide + H2O <=> Indole-3-acetate + Ammonia (R03096, EC 3.5.1.4). Catalysed by amidase: FOF60_03505, FOF60_03965, FOF60_22415.
- L-Formylkynurenine <=> Formylanthranilate. L-Formylkynurenine + H2O <=> Formylanthranilate + L-Alanine (R03936, EC 3.7.1.3). Catalysed by kynureninase: kynU.
- Formylanthranilate <=> Anthranilate. Formylanthranilate + H2O <=> Formate + Anthranilate (R00988, EC 3.5.1.9). Catalysed by arylformamidase: kynB.
- Anthranilate <=> L-Kynurenine. L-Kynurenine + H2O <=> Anthranilate + L-Alanine (R00987, EC 3.7.1.3). Catalysed by kynureninase: kynU.
- 3-Hydroxyanthranilate <=> Cinnavalininate. 2 3-Hydroxyanthranilate + 4 Oxygen <=> Cinnavalininate + 2 Superoxide + 2 Hydrogen peroxide + 2 H+ (R02670, EC 1.11.1.21, 1.11.1.6). Catalysed by catalase: FOF60_10315, katA (FOF60_20015); catalase-peroxidase: katG.
- Nicotinate D-ribonucleotide <=> Nicotinate. Nicotinate D-ribonucleotide + Diphosphate + ADP + Orthophosphate <=> Nicotinate + 5-Phospho-alpha-D-ribose 1-diphosphate + ATP + H2O + H+ (R01724, EC 6.3.4.21). Catalysed by nicotinate phosphoribosyltransferase: FOF60_01820, FOF60_18930.
- Nicotinate D-ribonucleotide <=> Nicotinate D-ribonucleoside. Nicotinate D-ribonucleotide + H2O <=> Nicotinate D-ribonucleoside + Orthophosphate (R03346, EC 3.1.3.5). Catalysed by 2',3'-cyclic-nucleotide 2'-phosphodiesterase / 3'-nucleotidase / 5'-nucleotidase: FOF60_03950.
- Nicotinate D-ribonucleoside <=> Nicotinate. Nicotinate D-ribonucleoside + Orthophosphate <=> Nicotinate + alpha-D-Ribose 1-phosphate + H+ (R02295, EC 2.4.2.1). Catalysed by purine-nucleoside phosphorylase: FOF60_16430; purine-nucleoside phosphorylase: deoD.
- NAD+ <=> NADP+. ATP + NAD+ <=> ADP + NADP+ (R00104, EC 2.7.1.23). Catalysed by NAD+ kinase: FOF60_06780, FOF60_18780.
- dGDP <=> dGTP. dGTP + Pyruvate <=> dGDP + Phosphoenolpyruvate (R01858, EC 2.7.1.40). Catalysed by pyruvate kinase: pyk.
- dGDP <=> dGMP. ATP + dGMP <=> ADP + dGDP (R02090, EC 2.7.4.8). Catalysed by guanylate kinase: gmk.
- dCDP <=> dCMP. ATP + dCMP <=> ADP + dCDP (R01665, EC 2.7.4.25). Catalysed by CMP/dCMP kinase: cmk.
- 4-Methyl-2-oxopentanoate <=> L-Leucine. L-Leucine + H2O + NAD+ <=> 4-Methyl-2-oxopentanoate + Ammonia + NADH + H+ (R01088, EC 1.4.1.9). Catalysed by leucine dehydrogenase: FOF60_04635.
- Links Enzyme N6-(lipoyl)lysine + 4-Methyl-2-oxopentanoate and [Dihydrolipoyllysine-residue (2-methylpropanoyl)transferase] S-(3-methylbutanoyl)dihydrolipoyllysine. 4-Methyl-2-oxopentanoate + Enzyme N6-(lipoyl)lysine <=> [Dihydrolipoyllysine-residue (2-methylpropanoyl)transferase] S-(3-methylbutanoyl)dihydrolipoyllysine + CO2 (R01702, EC 1.2.4.4). Catalysed by 2-oxoisovalerate dehydrogenase E1 component subunit alpha: FOF60_16735; 2-oxoisovalerate dehydrogenase E1 component subunit beta: FOF60_09445, FOF60_16730.
- L-Alanine <=> Pyruvate. L-Alanine + NAD+ + H2O <=> Pyruvate + Ammonia + NADH + H+ (R00396, EC 1.4.1.1). Catalysed by alanine dehydrogenase: ald (FOF60_18700).
- L-Alanine <=> D-Alanine (R00401, EC 5.1.1.1). Catalysed by alanine racemase: alr (FOF60_01200).
- 2,3-Dihydroxytoluene <=> 2-Hydroxy-6-keto-2,4-heptadienoate. 2,3-Dihydroxytoluene + Oxygen <=> 2-Hydroxy-6-keto-2,4-heptadienoate (R04089, EC 1.13.11.2). Catalysed by catechol 2,3-dioxygenase: FOF60_20030.
- Formate <=> CO2. Formate + NAD+ <=> H+ + CO2 + NADH (R00519, EC 1.17.1.9). Catalysed by formate dehydrogenase major subunit: fdhF (FOF60_14620), fdnG (FOF60_23670).
- L-Citrulline <=> L-Arginine. L-Arginine + H2O <=> L-Citrulline + Ammonia (R00552, EC 3.5.3.6). Catalysed by arginine deiminase: arcA (FOF60_13235).
- 4-Guanidinobutanamide <=> 4-Guanidinobutanoate. 4-Guanidinobutanamide + H2O <=> 4-Guanidinobutanoate + Ammonia (R03180, EC 3.5.1.4). Catalysed by amidase: FOF60_03505, FOF60_03965, FOF60_22415.
- L-Arginine <=> D-Arginine (R00567, EC 5.1.1.10). Catalysed by amino-acid racemase: FOF60_13685.
- D-Arginine <=> 5-Guanidino-2-oxopentanoate. D-Arginine + 2-Oxo acid <=> 5-Guanidino-2-oxopentanoate + D-Amino acid (R02924, EC 2.6.1.21). Catalysed by D-alanine transaminase: dat.
- Indole <=> L-Tryptophan. L-Serine + Indole <=> L-Tryptophan + H2O (R00674, EC 4.2.1.20). Catalysed by tryptophan synthase alpha chain: trpA; tryptophan synthase beta chain: trpB.
- Pyridoxamine phosphate <=> Pyridoxamine. ATP + Pyridoxamine <=> ADP + Pyridoxamine phosphate (R02493, EC 2.7.1.35). Catalysed by pyridoxine kinase: pdxK.
- D-Gluconic acid <=> 6-Phospho-D-gluconate. ATP + D-Gluconic acid <=> ADP + 6-Phospho-D-gluconate (R01737, EC 2.7.1.12). Catalysed by gluconokinase: gntK (FOF60_03395).
- O-Phospho-L-serine <=> L-Cysteine. O-Phospho-L-serine + Hydrogen sulfide <=> L-Cysteine + Orthophosphate (R07274, EC 2.5.1.47). Catalysed by cysteine synthase: cysK.
- Thiamine <=> 5-(2-Hydroxyethyl)-4-methylthiazole + 4-Amino-5-hydroxymethyl-2-methylpyrimidine. Thiamine + H2O <=> 4-Amino-5-hydroxymethyl-2-methylpyrimidine + 5-(2-Hydroxyethyl)-4-methylthiazole + H+ (R02133, EC 3.5.99.2). Catalysed by thiaminase (transcriptional activator TenA): tenA (FOF60_11925).
- 4-Amino-5-aminomethyl-2-methylpyrimidine <=> 4-Amino-5-hydroxymethyl-2-methylpyrimidine. 4-Amino-5-aminomethyl-2-methylpyrimidine + H2O <=> 4-Amino-5-hydroxymethyl-2-methylpyrimidine + Ammonia (R09993, EC 3.5.99.2). Catalysed by thiaminase (transcriptional activator TenA): tenA.
- Thymine <=> Thymidine. Thymidine + Orthophosphate <=> Thymine + 2-Deoxy-D-ribose 1-phosphate (R01570, EC 2.4.2.2). Catalysed by pyrimidine-nucleoside phosphorylase: FOF60_16425.
- Thymidine <=> dTMP. ATP + Thymidine <=> ADP + dTMP (R01567, EC 2.7.1.21). Catalysed by thymidine kinase: FOF60_23400.
- Thymidine <=> dTMP. dTMP + H2O <=> Thymidine + Orthophosphate (R01569, EC 3.1.3.5). Catalysed by 2',3'-cyclic-nucleotide 2'-phosphodiesterase / 3'-nucleotidase / 5'-nucleotidase: FOF60_03950.
- 3-Oxopimeloyl-CoA <=> Glutaryl-CoA. 3-Oxopimeloyl-CoA + CoA <=> Glutaryl-CoA + Acetyl-CoA (R05586, EC 2.3.1.16). Catalysed by acetyl-CoA acyltransferase: FOF60_05000, FOF60_20875.
- Biotin <=> Biotinyl-5'-AMP. ATP + Biotin <=> Diphosphate + Biotinyl-5'-AMP (R01074, EC 6.3.4.15). Catalysed by BirA family transcriptional regulator, biotin operon repressor / biotin---[acetyl-CoA-carboxylase] ligase: FOF60_15930.
- Biotinyl-5'-AMP <=> Holo-[carboxylase]. Biotinyl-5'-AMP + Apo-[carboxylase] <=> AMP + Holo-[carboxylase] (R05145, EC 6.3.4.15). Catalysed by BirA family transcriptional regulator, biotin operon repressor / biotin---[acetyl-CoA-carboxylase] ligase: FOF60_15930.
- HCO3- <=> CO2. HCO3- + H+ <=> CO2 + H2O (R10092, EC 4.2.1.1). Catalysed by carbonic anhydrase: FOF60_19280; carbonic anhydrase: FOF60_09405, FOF60_19200.
- Starch <=> Dextrin. Starch <=> Dextrin + Maltose (R02112, EC 3.2.1.133). Catalysed by cyclomaltodextrinase / maltogenic alpha-amylase / neopullulanase: FOF60_06345.
- Cyclomaltodextrin <=> Maltodextrin. Cyclomaltodextrin + H2O <=> Maltodextrin (R03122, EC 3.2.1.54). Catalysed by cyclomaltodextrinase / maltogenic alpha-amylase / neopullulanase: FOF60_06345.
- Maltodextrin <=> Maltose. Maltodextrin + H2O <=> Maltose (R11262, EC 3.2.1.133). Catalysed by cyclomaltodextrinase / maltogenic alpha-amylase / neopullulanase: FOF60_06345.
- Maltose <=> D-Glucose. Maltose + H2O <=> 2 D-Glucose (R00028, EC 3.2.1.20). Catalysed by alpha-glucosidase: FOF60_23755.
- Maltose <=> D-Glucose. Maltose + Orthophosphate <=> D-Glucose + beta-D-Glucose 1-phosphate (R01555, EC 2.4.1.8). Catalysed by maltose phosphorylase: FOF60_23850.
- S-Adenosyl-L-homocysteine <=> S-Inosyl-L-homocysteine. S-Adenosyl-L-homocysteine + H2O <=> S-Inosyl-L-homocysteine + Ammonia (R00193, EC 3.5.4.28). Catalysed by 5-methylthioadenosine/S-adenosylhomocysteine deaminase: FOF60_17650.
- Tetrahydrobiopterin <=> 7,8-Dihydrobiopterin. Tetrahydrobiopterin + NADP+ <=> 7,8-Dihydrobiopterin + NADPH + H+ (R11765, EC 1.5.1.3). Catalysed by dihydrofolate reductase: FOF60_15495.
- Naringenin <=> Naringenin 7-O-beta-D-glucoside. Naringenin 7-O-beta-D-glucoside + H2O <=> Naringenin + beta-D-Glucose (R13081, EC 3.2.1.21). Catalysed by beta-glucosidase: FOF60_19675.
- (S)-4-Hydroxymandelonitrile <=> Dhurrin. Dhurrin + H2O <=> (S)-4-Hydroxymandelonitrile + beta-D-Glucose (R10035, EC 3.2.1.21). Catalysed by beta-glucosidase: FOF60_19675.
- N-Acylsphingosine <=> Glucosylceramide. Glucosylceramide + H2O <=> D-Glucose + N-Acylsphingosine (R01498, EC 3.2.1.45). Catalysed by glucosylceramidase: FOF60_19665.
- Reduced FMN <=> FMN. Reduced FMN + NADP+ <=> FMN + NADPH + H+ (R05706, EC 1.5.1.38). Catalysed by FMN reductase (NADPH): nfsA (FOF60_05345).
- S-(Hydroxymethyl)glutathione <=> S-Formylglutathione. S-(Hydroxymethyl)glutathione + NAD+ <=> S-Formylglutathione + NADH + H+ (R06983, EC 1.1.1.284). Catalysed by S-(hydroxymethyl)glutathione dehydrogenase / alcohol dehydrogenase: FOF60_12555, FOF60_14680.
- 5-Oxoproline <=> L-Glutamate. ATP + 5-Oxoproline + 2 H2O <=> ADP + Orthophosphate + L-Glutamate (R00251, EC 3.5.2.9). Catalysed by 5-oxoprolinase (ATP-hydrolysing) subunit A: FOF60_04575.
- Propanoate <=> Propanoyl-CoA. ATP + Propanoate + CoA <=> AMP + Diphosphate + Propanoyl-CoA (R00925, EC 6.2.1.1). Catalysed by acetyl-CoA synthetase: FOF60_18805, acsA.
- Propanoate <=> Propanoyl phosphate. ATP + Propanoate <=> ADP + Propanoyl phosphate (R01353, EC 2.7.2.1). Catalysed by acetate kinase: FOF60_18745.
- D-Tagatose 6-phosphate <=> D-Tagatose 1,6-bisphosphate. D-Tagatose 6-phosphate + ATP <=> D-Tagatose 1,6-bisphosphate + ADP (R03236, EC 2.7.1.11). Catalysed by 6-phosphofructokinase 1: pfkA.
- D-Tagatose 6-phosphate <=> D-Tagatose 1,6-bisphosphate. CTP + D-Tagatose 6-phosphate <=> CDP + D-Tagatose 1,6-bisphosphate (R03237, EC 2.7.1.11). Catalysed by 6-phosphofructokinase 1: pfkA.
- D-Tagatose 6-phosphate <=> D-Tagatose 1,6-bisphosphate. UTP + D-Tagatose 6-phosphate <=> UDP + D-Tagatose 1,6-bisphosphate (R03238, EC 2.7.1.11). Catalysed by 6-phosphofructokinase 1: pfkA.
- D-Tagatose 6-phosphate <=> D-Tagatose 1,6-bisphosphate. ITP + D-Tagatose 6-phosphate <=> IDP + D-Tagatose 1,6-bisphosphate (R03239, EC 2.7.1.11). Catalysed by 6-phosphofructokinase 1: pfkA.
- myo-Inositol 4-phosphate <=> myo-Inositol. myo-Inositol 4-phosphate + H2O <=> myo-Inositol + Orthophosphate (R01186, EC 3.1.3.25). Catalysed by myo-inositol-1(or 4)-monophosphatase: FOF60_07965.
- 4-Aminobutyraldehyde <=> 4-Aminobutanoate. 4-Aminobutyraldehyde + NADP+ + H2O <=> 4-Aminobutanoate + NADPH + H+ (R01986, EC 1.2.1.3). Catalysed by aldehyde dehydrogenase (NAD+): FOF60_09370, FOF60_12590.
- 4-Aminobutyraldehyde <=> 4-Aminobutanoate. 4-Aminobutyraldehyde + NAD+ + H2O <=> 4-Aminobutanoate + NADH + H+ (R02549, EC 1.2.1.3). Catalysed by aldehyde dehydrogenase (NAD+): FOF60_09370, FOF60_12590.
- Putrescine <=> N-Acetylputrescine. Acetyl-CoA + Putrescine <=> CoA + N-Acetylputrescine (R01154, EC 2.3.1.57). Catalysed by diamine N-acetyltransferase: FOF60_09520, FOF60_11505.
- 5-Hydroxy-N-formylkynurenine <=> 5-Hydroxykynurenine. 5-Hydroxy-N-formylkynurenine + H2O <=> 5-Hydroxykynurenine + Formate (R04911, EC 3.5.1.9). Catalysed by arylformamidase: kynB.
- 3,4-Dihydroxymandelaldehyde <=> 3,4-Dihydroxyphenylethyleneglycol. 3,4-Dihydroxyphenylethyleneglycol + NAD+ <=> 3,4-Dihydroxymandelaldehyde + NADH + H+ (R04880, EC 1.1.1.1). Catalysed by S-(hydroxymethyl)glutathione dehydrogenase / alcohol dehydrogenase: FOF60_12555, FOF60_14680; acetaldehyde dehydrogenase / alcohol dehydrogenase: adhE.
- L-Glutamate 5-semialdehyde <=> L-Glutamate. L-Glutamate 5-semialdehyde + NAD+ + H2O <=> L-Glutamate + NADH + H+ (R00245, EC 1.2.1.88). Catalysed by 1-pyrroline-5-carboxylate dehydrogenase: pruA.
- 3'-Phosphoadenylyl sulfate <=> Adenylyl sulfate. 3'-Phosphoadenylyl sulfate + H2O <=> Adenylyl sulfate + Orthophosphate (R00508, EC 3.1.3.7). Catalysed by bifunctional oligoribonuclease and PAP phosphatase NrnA: FOF60_18645.
- Raffinose <=> Melibiose. Raffinose + H2O <=> Melibiose + D-Fructose (R02410, EC 3.2.1.26). Catalysed by beta-fructofuranosidase: FOF60_03360.
- Stachyose <=> D-Gal alpha 1->6D-Gal alpha 1->6D-Glucose. Stachyose + H2O <=> D-Gal alpha 1->6D-Gal alpha 1->6D-Glucose + D-Fructose (R03635, EC 3.2.1.26). Catalysed by beta-fructofuranosidase: FOF60_03360.
- sn-Glycerol 3-phosphate <=> Glycerone phosphate. sn-Glycerol 3-phosphate + NAD+ <=> Glycerone phosphate + NADH + H+ (R00842, EC 1.1.1.94). Catalysed by glycerol-3-phosphate dehydrogenase (NAD(P)+): FOF60_16105.
- sn-Glycerol 3-phosphate <=> Glycerone phosphate. sn-Glycerol 3-phosphate + NADP+ <=> Glycerone phosphate + NADPH + H+ (R00844, EC 1.1.1.94). Catalysed by glycerol-3-phosphate dehydrogenase (NAD(P)+): FOF60_16105.
- sn-Glycerol 3-phosphate <=> Glycerol. ATP + Glycerol <=> ADP + sn-Glycerol 3-phosphate (R00847, EC 2.7.1.30). Catalysed by glycerol kinase: glpK (FOF60_21995).
- sn-Glycerol 3-phosphate <=> Glycerone phosphate. sn-Glycerol 3-phosphate + FAD <=> Glycerone phosphate + FADH2 (R00848, EC 1.1.5.3). Catalysed by glycerol-3-phosphate dehydrogenase: FOF60_03520, FOF60_21990.
